Homologous recombination - Erythrobacter sp. JK5
KEGG pathway eryt03440
Organism: Erythrobacter sp. JK5 (Prokaryotes > Bacteria > Alphaproteobacteria > Erythrobacter)
Genes are placed on KEGG's reference pathway by orthology. The organism may not use every step.
Class: Genetic Information Processing > Replication and repair

Genes:
  recJ (KDC96_05595): (GenBank) single-stranded-DNA-specific exonuclease RecJ [K07462; EC 3.1.-.-]
  KDC96_06815: single-stranded DNA-binding protein [K03111]
  KDC96_06980: single-stranded DNA-binding protein [K03111]
  ssb (KDC96_09915): (GenBank) single-stranded DNA-binding protein [K03111]
  recF (KDC96_02005): (GenBank) DNA replication/repair protein RecF [K03629]
  KDC96_02725: recombination protein O N-terminal domain-containing protein [K03584]
  recR (KDC96_08510): (GenBank) recombination mediator RecR [K06187]
  recA (KDC96_03330): (GenBank) recombinase RecA [K03553]
  polA (KDC96_14525): (GenBank) DNA polymerase I [K02335; EC 2.7.7.7]
  ruvA (KDC96_15640): (GenBank) Holliday junction branch migration protein RuvA [K03550]
  ruvB (KDC96_15655): (GenBank) Holliday junction branch migration DNA helicase RuvB [K03551; EC 5.6.2.4]
  ruvC (KDC96_14675): (GenBank) crossover junction endodeoxyribonuclease RuvC [K01159; EC 3.1.21.10]
  recG (KDC96_05925): (GenBank) ATP-dependent DNA helicase RecG [K03655; EC 5.6.2.4]
  dnaE (KDC96_04040): (GenBank) DNA polymerase III subunit alpha [K02337; EC 2.7.7.7]
  KDC96_03740: DNA polymerase III subunit beta [K02338; EC 2.7.7.7]
  KDC96_07390: DNA polymerase III subunit gamma/tau [K02343; EC 2.7.7.7]
  KDC96_12115: DNA polymerase III subunit delta [K02340; EC 2.7.7.7]
  KDC96_04755: DNA polymerase III subunit delta' [K02341; EC 2.7.7.7]
  dnaQ (KDC96_12945): (GenBank) DNA polymerase III subunit epsilon [K02342; EC 2.7.7.7]
  KDC96_02150: DNA polymerase III subunit chi [K02339; EC 2.7.7.7]
  KDC96_02325: primosomal protein N' [K04066; EC 5.6.2.4]
